The Consensus Genome-Scale Metabolic Model of Kluyveromyces marxianus (LabFisUFV/KmarxianusEthanol): Terpenoid backbone biosynthesis
Organism: Kluyveromyces marxianus
11 reactions and 9 genes.

- 3-hydroxy-3-methylglutaryl-CoA + H+ + 2 NADPH → (R)-mevalonate + coenzyme A + 2 NADP(+) in the cytoplasm. (R)-Mevalonate:NADP+ oxidoreductase (CoA acylating) (EC 1.1.1.34), encoded by HMG1 [KLMA_40445].
- (R)-mevalonate + ATP → (R)-5-phosphomevalonic acid + ADP + H+ in the cytoplasm. ATP:(R)-mevalonate 5-phosphotransferase (EC 2.7.1.36), encoded by ERG12 [KLMA_40418].
- (R)-5-phosphomevalonic acid + ATP → (R)-5-diphosphomevalonic acid + ADP in the cytoplasm. ATP:(R)-5-phosphomevalonate phosphotransferase (EC 2.7.4.2), encoded by ERG8 [KLMA_10313].
- (R)-5-diphosphomevalonic acid + ATP → ADP + carbon dioxide + isopentenyl diphosphate + phosphate in the cytoplasm. ATP:(R)-5-diphosphomevalonate carboxy-lyase (adding ATP; isopentenyl-diphosphate-forming); (EC 4.1.1.33), encoded by MVD1 [KLMA_20246].
- farnesyl diphosphate + 3 H+ + 3 isopentenyl diphosphate → 3 diphosphate + hexaprenyl diphosphate in the cytoplasm. (2E,6E)-farnesyl-diphosphate:isopentenyl-diphosphate farnesyltranstransferase (adding 3 isopentenyl units) (EC 2.5.1.83), encoded by COQ1 [KLMA_60114].
- geranylgeranyl diphosphate + 3 H+ + 2 isopentenyl diphosphate → 2 diphosphate + hexaprenyl diphosphate in the cytoplasm. geranylgeranyl-diphosphate:isopentenyl-diphosphate transferase (adding 2 isopentenyl units) (EC 2.5.1.82), encoded by COQ1 [KLMA_60114].
- isopentenyl diphosphate ⇌ prenyl diphosphate in the cytoplasm. Isopentenyl-diphosphate delta3-delta2-isomerase (EC 5.3.3.2), encoded by IDI1 [KLMA_50036].
- isopentenyl diphosphate + prenyl diphosphate → diphosphate + geranyl diphosphate in the cytoplasm. Dimethylallyl-diphosphate:isopentenyl-diphosphate dimethylallyltranstransferase (EC 2.5.1.1), encoded by BTS1 [KLMA_10752] or FPS1 [KLMA_10389].
- geranyl diphosphate + isopentenyl diphosphate → diphosphate + farnesyl diphosphate in the cytoplasm. Geranyl-diphosphate:isopentenyl-diphosphate geranyltrans-transferase (EC 2.5.1.10), encoded by BTS1 [KLMA_10752] or FPS1 [KLMA_10389].
- farnesyl diphosphate + isopentenyl diphosphate → diphosphate + geranylgeranyl diphosphate in the cytoplasm. trans,trans-Farnesyl-diphosphate:isopentenyl-diphosphate farnesyltranstransferase (EC 2.5.1.29), encoded by BTS1 [KLMA_10752].
- farnesyl diphosphate + 8 isopentenyl diphosphate ⇌ di-trans,poly-cis-Undecaprenyl diphosphate + 8 diphosphate in the cytoplasm. (2E,6E)-farnesyl-diphosphate:isopentenyl-diphosphate cistransferase (adding 8 isopentenyl units) (EC 2.5.1.31), encoded by NUS1 [KLMA_60506].

Genes: COQ1, MVD1, IDI1, BTS1, FPS1, HMG1, ERG12, ERG8, NUS1